1217648.3 (emmamglass/ProbioticsAndWomensHealth): Reactions with no subsystem
Organism: Acinetobacter beijerinckii CIP 110307
96 reactions and 150 genes.
The model names genes by KEGG entries, such as alus:STSP2_00020. These are probably homologs, not this organism's own genes.

- Adenylylselenate + ATP <-> 3'-Phosphoadenylylselenate + ADP + H+ in the cytosol. ATP:adenylylsulfate 3'-phosphotransferase (EC 2.7.1.25), encoded by alus:STSP2_00020 or aper:A0U91_02320 or ccro:CMC5_000800 or nja:NSJP_1464 or star:G3545_22785.
- 2 GTP <-> cdiGMP + 2 PPi + 2 H+ in the cytosol. Pled (EC 2.7.7.65), encoded by caby:Cabys_1654 or pin:Ping_2916 or sua:Saut_1873 or azz:DEW08_10725 or msj:MSSAC_2753 or metm:MSMTP_1866 or chit:FW415_19480 or cfon:HZU75_08135 or rbs:RHODOSMS8_01342 or alp:LPB137_07020 or sbx:CA265_01480 or micg:GJV80_17860 or nam:NAMH_0079 or cbot:ATE48_17810 or hor:Hore_12380 or can:Cyan10605_3168 or agi:FSB73_00360 or scl:sce2847 or wsu:WS0344 or mhaz:BHR79_03895 or tjr:TherJR_1765 or swo:Swol_0600 or fra:Francci3_2523 or chiz:HQ393_01845 or syj:D082_17190 or lsd:EMK97_18055.
- H2O + cdiGMP <-> 5'-Phosphoguanylyl(3'->5')guanosine + H+ in the cytosol. Phosphodiesterase (Misleading) (EC 3.1.4.52), encoded by ksc:CD178_01337.
- Plastoquinol-9 + 2 Oxidized plastocyanin <-> Plastoquinone A + 2 Reduced plastocyanin + 2 H+ in the cytosol. Plastoquinol:oxidized-plastocyanin oxidoreductase (EC 1.10.9.1), encoded by amr:AM1_0450.
- Plastoquinol-1 + 2 Oxidized plastocyanin <-> Plastoquinone-1 + 2 H+ + 2 Reduced plastocyanin in the cytosol. Plastoquinol:oxidized-plastocyanin oxidoreductase (EC 1.10.9.1), encoded by amr:AM1_0450.
- N-Acetylmuramoyl-Ala + H2O <-> N-Acetyl-D-muramoate + L-Alanine in the cytosol. N-Acetylmuramoyl-Ala amidohydrolase (EC 3.5.1.28), encoded by evi:Echvi_2028 or psy:PCNPT3_02190 or thet:F1847_00260 or btn:BTF1_32901 or bao:BAMF_1329 or non:NOS3756_29020 or jeh:EJN90_06415.
- 0.5 L-Alanine + 0.25 L-Arginine + 0.5 L-Asparagine + 0.5 L-Aspartate + 0.05 L-Cysteine + 0.25 L-Glutamine + 0.5 L-Glutamate + 0.5 Glycine + 0.05 L-Histidine + 0.5 L-Isoleucine + 0.5 L-Leucine + 0.5 L-Lysine + 0.25 L-Methionine + 0.5 L-Phenylalanine + 0.25 L-Proline + 0.5 L-Serine + 0.5 L-Threonine + 0.05 L-Tryptophan + 0.25 L-Tyrosine + 0.5 L-Valine + H2O + 20 ATP -> Protein biosynthesis + 20 ADP + 20 Phosphate in the cytosol. Protein biosynthesis, no gene assigned.
- 0.4 Protein biosynthesis + 0.15 RNA transcription + 0.05 DNA replication + 0.05 Lipid + 0.2 Cofactor Pool + 20 H2O + 20 ATP -> Biomass + 20 ADP + 20 Phosphate in the cytosol. Biomass Reaction, no gene assigned.
- H2S2O3 + O-Acetyl-L-serine + trdrd <-> trdox + Acetate + H+ + Sulfite + L-Cysteine in the cytosol. O3-Acetyl-L-serine acetate-lyase (adding hydrogen sulfide) (EC 2.5.1.47, 2.5.1.49), encoded by pfla:Pflav_073950 or ajn:BVL33_00240 or ahl:AHTJS_01195 or salo:EF888_15515.
- Citrate <-> Acetate + Oxaloacetate in the cytosol. Citrate Oxaloacetate-Lyase (Forming Acetate From The Pro-S Carboxymethyl Group Of Citrate) (EC 4.1.3.6), encoded by nat:NJ7G_1886 or mlac:CP520_03345.
- Malonate + H+ + Acetyl-ACP <-> Acetate + Malonyl-acyl-carrierprotein- in the cytosol. acetyl-[acyl-carrier-protein]: malonateS-[acyl-carrier-protein]transferase (EC 2.3.1.187), encoded by aci:ACIAD1753.
- 3 H2O + NADP + H2S <-> NADPH + 5 H+ + Sulfite in the cytosol. Hydrogen Sulfide Nadp Oxidoreductase, encoded by bmyc:DJ92_1849 or ahl:AHTJS_03475 or ads:FPL17_17965.
- Methanol + H2O2 -> Formaldehyde + 2 H2O in the cytosol. Methanol Hydrogen Peroxide Oxidoreductase (EC 1.11.1.21, 1.11.1.6, 1.11.1.7), encoded by ajn:BVL33_15345 or byi:BYI23_C010810 or sauo:BV401_39280.
- CO2 + H+ + Succinyl-CoA + Reducedferredoxin <-> CoA + 2-Oxoglutarate + Oxidizedferredoxin in the cytosol. 2-oxoglutarate synthase (EC 1.2.7.3), encoded by mana:MAMMFC1_01815.
- 2 H+ + 2 Reducedferredoxin <-> H2 + 2 Oxidizedferredoxin in the cytosol. (FeFe)-hydrogenase (EC 1.12.7.2, 1.12.99.-), encoded by ctc:CTC_02417 or atm:ANT_22050 or emi:Emin_1130.
- 40 H2O + 40 ATP + N2 + 12 Reduced-ferredoxins <-> 40 ADP + 40 Phosphate + 2 NH3 + 26 H+ + 3 H2 + 12 Oxidized-ferredoxins in the cytosol. rxn41598_c (EC 1.18.6.2), no gene assigned.
- 4-Carboxy-4-hydroxy-2-oxoadipate <-> 4-Carboxy-2-oxo-3-hexenedioate + H2O in the cytosol. 4-Carboxy-4-hydroxy-2-oxoadipate hydro-lyase (EC 4.2.1.80), encoded by ebw:BWG_0239.
- 4-Carboxy-2-oxo-3-hexenedioate <-> 4-Carboxy-2-hydroxyhexa-2,4-dienedioate in the cytosol. 4-Carboxy-2-oxo-3-hexenedioate delta2,delta4-2-oxo,delta3-isomerase (EC 5.3.3.10), encoded by ads:FPL17_07590.
- Vitamin K + NADH + H+ <-> Reduced Vitamin K + NAD in the cytosol. NADH:(quinone-acceptor) oxidoreductase (EC 1.6.5.2), encoded by ads:FPL17_07655 or esj:SJ05684_b55300 or ncn:BZZ01_16035 or ajn:BVL33_00220 or ads:FPL17_16765 or ahl:AHTJS_07745 or ads:FPL17_10000 or ads:FPL17_18740 or dat:HRM2_16600.
- Acyl-[acyl-carrier protein] + NADP <-> trans-2,3-Dehydroacyl-[acyl-carrier protein] + NADPH + H+ in the cytosol. 1.3.1.10-RXN (EC 1.3.1.104, 1.3.1.39), encoded by ajn:BVL33_04045.
- dTDPglucose <-> dTDP-galactose in the cytosol. dTDPglucose 4-epimerase (EC 5.1.3.2), encoded by nkr:NKOR_00545 or ess:ATZ33_09720 or abm:ABSDF0082 or ads:FPL17_06145 or lyg:C1N55_20165 or psv:PVLB_06620 or mtu:Rv0806c or dalk:DSCA_64060.
- CTP + tRNA with a 3' cytidine <-> tRNA with a 3' CC + PPi + H+ in the cytosol. CTP:tRNA cytidylyltransferase (EC 2.7.7.72), encoded by ads:FPL17_08055 or aar:Acear_1687 or mkc:kam1_162 or cthm:CFE_1172.
- tRNA with a 3' CC + ATP <-> tRNA with a 3' CCA end + PPi + H+ in the cytosol. ATP:tRNA adenylyltransferase (EC 2.7.7.72), encoded by ads:FPL17_08055 or aar:Acear_1687 or mkc:kam1_162 or cthm:CFE_1172.
- Citrate <-> Isocitrate in the cytosol. Aconitate Hydratase, Glyoxysome (EC 4.2.1.3), encoded by hyf:DTO96_101282 or ads:FPL17_03570 or ajn:BVL33_04270 or paca:ID47_04575.
- 5beta-Cholestane-3alpha,7alpha,26-triol + NAD <-> 3alpha,7alpha-Dihydroxy-5beta-cholestan-26-al + NADH + H+ in the cytosol. rxn03282 (EC 1.1.1.1), encoded by ads:FPL17_06590 or bcg:BCG9842_B1741 or ads:FPL17_18750 or reh:H16_B1699 or ret:RHE_CH00460.
- H2O + NAD + 3alpha,7alpha-Dihydroxy-5beta-cholestan-26-al <-> 3alpha,7alpha-Dihydroxy-5beta-cholestanate + NADH + 2 H+ in the cytosol. 3alpha,7alpha-Dihydroxy-5beta-cholestan-26-al:NAD+ oxidoreductase (EC 1.2.1.3), encoded by bxe:Bxe_A0172.
- NAD + Dihydrolipoamide <-> Lipoamide + NADH + H+ in the cytosol. Dihydrolipoamide Dehydrogenase (EC 1.8.1.4), encoded by ads:FPL17_18855 or chrz:CO230_06695.
- Pyruvate + H+ + Lipoamide -> CO2 + S-Acetyldihydrolipoamide in the cytosol. PYRUVATEDECARB-RXN (EC 1.2.4.1), encoded by ads:FPL17_15150.
- Aldoxime <-> R-CN + H2O in the cytosol. Acetaldehyde oxime hydro-lyase (EC 4.99.1.5), encoded by noh:G5V57_16060.
- L-2-Amino-4-(hydroxymethylphosphinyl)butanoate + Acetyl-CoA <-> N-Acetylphinothricin + CoA + H+ in the cytosol. acetyl-CoA:phosphinothricin N-acetyltransferase (EC 2.3.1.183), encoded by strc:AA958_19955.
- ATP + D-Fructose <-> ADP + H+ + D-fructose-6-phosphate in the cytosol. Fructokinase (EC 2.7.1.1, 2.7.1.4), encoded by bme:BMEI1779 or micg:GJV80_01630.
- H2O + Adenosine 3-5-bisphosphate -> Phosphate + AMP in the cytosol. 3'(2'),5'-BISPHOSPHATE-NUCLEOTIDASE-RXN (EC 3.1.3.7), encoded by dal:Dalk_2742 or ads:FPL17_11655 or ads:FPL17_07385.
- 2-Hydroxyethyl-ThPP + Pyruvate <-> (2S)-2-hydroxy-2-methyl-3-oxobutanoate + TPP in the cytosol. (S)-2-Acetolactate pyruvate-lyase (carboxylating) (EC 2.2.1.6), encoded by ads:FPL17_11505 or ads:FPL17_11510 or ahl:AHTJS_05520.
- 2-Oxobutyrate + 2-Hydroxyethyl-ThPP <-> 2-Aceto-2-hydroxybutanoate + TPP in the cytosol. (S)-2-Aceto-2-hydroxybutanoate pyruvate-lyase (carboxylating) (EC 2.2.1.6), encoded by ads:FPL17_11505 or ads:FPL17_11510 or ahl:AHTJS_05520.
- Pyruvate + 2-Hydroxyethyl-ThPP <-> TPP + ALCTT in the cytosol. 2-Acetolactate pyruvate-lyase (carboxylating) (EC 2.2.1.6), encoded by ads:FPL17_11505 or ads:FPL17_11510 or ahl:AHTJS_05520.
- NADH + H+ + Oxidized glutathione <-> NAD + 2 GSH in the cytosol. glutathione-disulfide reductase (EC 1.8.1.7), encoded by ads:FPL17_06020.
- tRNA containing cnm5s2U + H2O + O2 <-> tRNA containing 5-aminomethyl-2-thiouridine + H2O2 + Glyoxalate in the cytosol. tRNA containing 5-carboxymethylaminomethyl-2-thiouridine:oxygenoxidoreductase (EC 1.5.3.-), encoded by ads:FPL17_11675.
- Glyoxalate + L-Asparagine <-> Glycine + 2-Oxosuccinamate in the cytosol. ASPAROXO-RXN (EC 2.6.1.-), no gene assigned.
- Glycodeoxycholate + H2O <-> Deoxycholate + Glycine in the cytosol. Glycodeoxycholate amidohydrolase (EC 3.5.1.24), encoded by ops:A8A54_06885 or adp:NCTC12871_00060.
- Taurodeoxycholate + H2O <-> Taurine + Deoxycholate in the cytosol. Taurodeoxycholate amidohydrolase (EC 3.5.1.24), encoded by ops:A8A54_06885 or adp:NCTC12871_00060.
- tRNA containing 5-aminomethyl-2-thiouridine + S-Adenosyl-L-methionine <-> tRNA containing 5-methylaminomethyl-2-thiouridylate + S-Adenosyl-homocysteine + H+ in the cytosol. S-adenosyl-L-methionine:tRNA 5-methylaminomethyl-2-thiouridinemethyltransferase (EC 2.1.1.61), encoded by ads:FPL17_11675.
- O2 + 2 Menaquinol <-> 2 H2O + 2 mql7 in the cytosol. menaquinol:O2 oxidoreductase (H+-transporting) (EC 1.10.3.12), encoded by plv:ERIC2_c37910 or bbe:BBR47_11920 or pvo:PVOR_12300.
- NAD + 4-(Phosphonooxy)-threonine -> NADH + CO2 + 3-Amino-2-oxopropyl phosphate in the cytosol. 4-(phosphonooxy)threonine:NAD oxidoreductase (EC 1.1.1.262), encoded by rhj:HZY79_12550 or ads:FPL17_17200.
- Diphthine + ATP + NH3 <-> Diphthamide + ADP + Phosphate + H+ in the cytosol. Diphthine:ammonia ligase (ADP-forming) (EC 6.3.1.14, 6.3.2.22), encoded by carg:RSJ17_17660 or ads:FPL17_08215.
- N-Acyl-L-homoserine lactone + H2O <-> N-Acyl-L-homoserine + H+ in the cytosol. N-acyl-L-homoserine-lactone lactonohydrolase (EC 3.1.1.81), encoded by cia:BEN51_04955.
- 2-Glyceride + H2O <-> Carboxylic acid + H+ + Glycerol in the cytosol. 2-Acylglycerol Acylhydrolase (EC 3.1.1.23), encoded by bmar:HF888_03205.
- Monocarboxylic acid amide + H2O <-> NH3 + Carboxylic acid in the cytosol. Monocarboxylic acid amide amidohydrolase (EC 3.5.1.4), encoded by ads:FPL17_06420 or vei:Veis_0353 or lagg:B0E33_10030.
- 2 Phosphatidylglycerol dioctadecanoyl <-> Glycerol + cardiolipin tetraoctadecanoyl in the cytosol. cardiolipin synthase (periplasmic, n-C18:0), no gene assigned.
- cardiolipin tetraoctadecanoyl + H2O <-> 1,2-dioctadecanoyl-sn-glycerol 3-phosphate + Phosphatidylglycerol dioctadecanoyl in the cytosol. cardiolipin hydrolase (periplasm, n-C18:0), no gene assigned.
- 1,2-dioctadecanoyl-sn-glycerol 3-phosphate + H2O <-> 2-octadecanoyl-sn-glycerol 3-phosphate + H+ + ocdca in the cytosol. Phospholipase A1 (phosphatidate, n-C18:0) (periplasm) (EC 3.1.1.32), no gene assigned.
- H2O + 2-octadecanoyl-sn-glycerol 3-phosphate <-> 2 H+ + Glycerol-3-phosphate + ocdca in the cytosol. Lysophospholipase L2 (2-acylglycerophosphotidate, n-C18:0) (EC 3.1.1.5), no gene assigned.
- 2-hexadecanoyl-sn-glycerol 3-phosphate + H2O <-> 2 H+ + Glycerol-3-phosphate + Palmitate in the cytosol. Lysophospholipase L2 (2-acylglycerophosphotidate, n-C16:0) (EC 3.1.1.5), no gene assigned.
- Glycerol-3-phosphate + CDP-1,2-dihexadecanoylglycerol <-> CMP + Phosphatidylglycerophosphate dihexadecanoyl in the cytosol. Phosphatidylglycerol synthase (n-C16:0) (EC 2.7.8.5), no gene assigned.
- 0.005 Phosphatidylglycerophosphate ditetradecanoyl + 0.005 Phosphatidylglycerophosphate dihexadecanoyl + 0.005 Phosphatidylglycerol dioctadecanoyl + 0.005 Diglucosyl-1,2 dipalmitoylglycerol + 0.005 Diglucosyl-1,2 dimyristoylglycerol + 0.005 Monoglucosyl-1,2 dipalmitoylglycerol + 0.005 Monoglucosyl-1,2 dimyristoylglycerol -> Lipid in the cytosol. Lipid composition, no gene assigned.
- Glycerol-3-phosphate + Myristoyl-ACP <-> ACP + 1-tetradecanoyl-sn-glycerol 3-phosphate in the cytosol. glycerol-3-phosphate acyltransferase (C14:0) (EC 2.3.1.15), no gene assigned.
- 1-tetradecanoyl-sn-glycerol 3-phosphate + H+ + Myristoyl-ACP <-> 1,2-ditetradecanoyl-sn-glycerol 3-phosphate + ACP in the cytosol. 1-tetradecanoyl-sn-glycerol 3-phosphate O-acyltransferase (n-C14:0) (EC 2.3.1.51), no gene assigned.
- 1,2-Diacyl-sn-glycerol ditetradecanoyl + ATP <-> 1,2-ditetradecanoyl-sn-glycerol 3-phosphate + ADP in the cytosol. diacylglycerol kinase (n-C14:0) (EC 2.7.1.107), no gene assigned.
- CTP + 1,2-ditetradecanoyl-sn-glycerol 3-phosphate <-> CDP-1,2-ditetradecanoylglycerol + PPi + H+ in the cytosol. CDP-diacylglycerol synthetase (n-C14:0) (EC 2.7.7.41), no gene assigned.
- Glycerol-3-phosphate + CDP-1,2-ditetradecanoylglycerol <-> CMP + Phosphatidylglycerophosphate ditetradecanoyl in the cytosol. Phosphatidylglycerol synthase (n-C14:0) (EC 2.7.8.5), no gene assigned.
- H2O + 1,2-dihexadecanoyl-sn-glycerol 3-phosphate <-> H+ + Palmitate + 2-hexadecanoyl-sn-glycerol 3-phosphate in the cytosol. Phospholipase A1 (phosphatidate, n-C16:0) (periplasm) (EC 3.1.1.32), no gene assigned.
- 2-Dehydro-D-galactonate + NADP <-> 2,5-diketo-D-gluconate + NADPH + H+ in the cytosol. 2-dehydro-L-idonate:NADP+ 5-oxidoreductase (EC 1.1.1.274), encoded by cmi:CMM_2417.
- H+ + 5 PRPP + 3 Quinolinate -> 13 CO + 6 PPi + 3 Nicotinate ribonucleotide in the cytosol. Nicotinate Nucleotide Pyrophosphate Phosphoribosyltransferase Carboxylating, encoded by ajn:BVL33_01045.
- Geranylgeranyl diphosphate + NADPH + 5 H+ <-> NADP + Phytyl diphosphate in the cytosol. Geranylgeranyl Reductase, encoded by rpm:RSPPHO_00051.
- Base Q + tRNA guanine <-> tRNA queuine + Guanine in the cytosol. tRNA-guanine:queuine tRNA-ribosyltransferase (EC 2.4.2.29), encoded by ads:FPL17_17295 or dex:HWD60_19000.
- H2O + NAD + UDP-glucose -> UDPglucuronate + NADH + 4 H+ in the cytosol. Udp Glucose Nad 6 Oxidoreductase, encoded by ads:FPL17_13875 or slu:KE3_0790 or ahl:AHTJS_02900.
- N-Acetyl-beta-D-galactosaminyl-(1->4)-beta-D- glucuronosylproteoglycan + UDPglucuronate <-> beta-D-Glucuronosyl-(1->3)-N-acetyl-beta-D-galactosaminyl-(1->4)- beta-D-glucuronosylproteoglycan + UDP in the cytosol. Alpha-D-Glucuronate:N-Acetyl-Beta-D-Galactosaminyl-(1->4)-Beta-D-Glucuronosyl-Proteoglycan 3-Beta-Glucuronosyltransferase (EC 2.4.1.226), encoded by pmu:PM0775.
- ATP + N-Acetyl-beta-D-glucosamine <-> 2-acetamido-2-deoxy-1-O-phosphonato-alpha-D-glucopyranose + ADP + H+ in the cytosol. ATP:N-acetyl-D-glucosamine 1-phosphotransferase (EC 2.7.1.162), encoded by hdn:Hden_2307 or pdt:Prede_2170 or ads:FPL17_04155.
- 2-Propyn-1-al + H2O + NAD <-> Propynoate + NADH + 2 H+ in the cytosol. 2-Propyn-1-al:NAD+ oxidoreductase (EC 1.2.1.3), encoded by bxe:Bxe_A0172.
- O2 + L-Malate -> H2O2 + Oxaloacetate in the cytosol. Malate Oxidase (EC 1.1.3.3), encoded by ads:FPL17_10740.
- Se-Methylselenocysteine + (5-L-Glutamyl)-peptide <-> 5-L-Glutamyl-Se-methylselenocysteine + Peptide in the cytosol. (5-L-Glutamyl)-Peptide:Se-Methylselenocysteine 5-Glutamyltransferase (EC 2.3.2.2), encoded by hpaz:K756_11830.
- Leukotriene C4 + H2O <-> LTD4 + 2-Aminoglutaric acid in the cytosol. gamma-glutamyltranspeptidase family protein (EC 2.3.2.2), encoded by hpaz:K756_11830.
- 2-Aminoglutaric acid + H+ + L-3-Cyanoalanine -> gamma-Glutamyl-3-aminopropiononitrile + H2O + CO2 in the cytosol. Gamma Glutamyl Beta Aminopropiononitrile Amidohydrolase, encoded by hpaz:K756_11830.
- 3-Oxo-2-methylpropanoate + NAD + CoA <-> NADH + CO2 + Propionyl-CoA in the cytosol. 2-Methyl-3-oxopropanoate:NAD+ oxidoreductase (CoA-propanoylating) (EC 1.2.1.27), encoded by ahl:AHTJS_16250.
- tRNA uridine + C15812 + ATP <-> tRNA containing s2U + C15811 + PPi + AMP in the cytosol. [enzyme]-S-sulfanylcysteine:tRNA-uridine sulfurtransferase(ATP-hydrolysing) (EC 2.8.1.4), encoded by ads:FPL17_01905 or rrd:RradSPS_1358.
- H2O + ATP + Selenomethionine <-> Se-Adenosylselenomethionine + Phosphate + PPi + H+ in the cytosol. Atp:L-Selenomethione S-Adenosyltransferase (EC 2.5.1.6), encoded by ads:FPL17_06865.
- H2O + 2 NAD + L-Histidinol <-> 2 NADH + 3 H+ + L-Histidine in the cytosol. Histidinol dehydrogenase (EC 1.1.1.23), encoded by ahl:AHTJS_12905.
- D-Glucuronyl-N-acetyl-1,3-beta-D-galactosaminylproteoglycan + UDP-N-acetyl-D-galactosamine <-> N-Acetyl-beta-D-galactosaminyl-1,4-beta-D-glucuronyl-N-acetyl-1,3- beta-D-galactosaminylproteoglycan + UDP in the cytosol. Udp-N-Acetyl-D-Galactosamine:D-Glucuronyl-N-Acetyl-1,3-Beta-D-Galactosaminylproteoglycan Beta-1,4-N-Acetylgalactosaminyltransferase (EC 2.4.1.175), encoded by pmu:PM0775.
- beta-D-Sedoheptulose + ATP <-> Sedoheptulose 1-phosphate + ADP + H+ in the cytosol. ATP:sedoheptulose 1-phosphotransferase (EC 2.7.1.3), encoded by hmar:HVMH_1610.
- Se-Adenosylselenohomocysteine + H2O <-> Selenohomocysteine + Adenosine in the cytosol. Se-Adenosylselenohomocysteine hydrolase (EC 3.3.1.1), encoded by alw:FOB21_05290.
- S-Adenosyl-L-methionine + 2 S + Protein N6-(octanoyl)lysine <-> Protein N6-(lipoyl)lysine + L-Methionine + H+ + 5'-Deoxyadenosine in the cytosol. Protein N6 Octanoyl Lysine Sulfur Sulfurtransferase, encoded by ajn:BVL33_08530.
- UDP-glucose + 1,2-Diacyl-sn-glycerol ditetradecanoyl <-> UDP + Monoglucosyl-1,2 dimyristoylglycerol in the cytosol. myristoyl-UDP-glucosyltransferase (monoglucosyl), no gene assigned.
- UDP-glucose + Monoglucosyl-1,2 dimyristoylglycerol <-> UDP + Diglucosyl-1,2 dimyristoylglycerol in the cytosol. myristoyl-UDP-glucosyltransferase (diglucosyl), no gene assigned.
- 0.005 Mn2+ + 0.005 Na+ + 0.005 Ca2+ + 0.005 K+ + 0.005 BIOT + 0.005 PAN + 0.005 Pyridoxol + 0.005 Folate + 0.005 Nicotinamide + 0.005 ABEE + 0.005 Riboflavin + 0.005 Thiamin + 0.005 Co2+ + 0.005 Mg + 0.005 Fe2+ + 0.005 Cl- + 0.005 Acetyl-CoA + 0.0005 CoA + 0.0005 FAD + 0.005 NAD + 0.005 NADH + 0.005 NADP + 0.005 NADPH + 0.005 ATP + 0.005 ADP + 0.5 Phosphate + 0.005 PPi + 0.005 GTP + 0.005 GDP -> Cofactor Pool in the cytosol. Cofactor Pool, no gene assigned.
- 0.5 CTP + 0.5 UTP + 2 ATP + 0.5 GTP + H2O -> RNA transcription + 2 ADP + 2 Phosphate + PPi in the cytosol. RNA transcription, no gene assigned.
- 2 K+ [extracellular] + H2O [extracellular] + ATP [cytosol] + 3 Na+ [extracellular] <-> ADP [cytosol] + Phosphate [cytosol] + H+ [cytosol] + 2 K+ [cytosol] + 3 Na+ [cytosol]. Sodium Pump (EC 3.6.3.9, 7.2.2.l), no gene assigned.
- 1,2-Diacyl-sn-glycerol dihexadecanoyl + ATP <-> ADP + 1,2-dihexadecanoyl-sn-glycerol 3-phosphate in the cytosol. diacylglycerol kinase (n-C16:0) (EC 2.7.1.107), no gene assigned.
- 1,2-dihexadecanoyl-sn-glycerol 3-phosphate + CTP <-> CDP-1,2-dihexadecanoylglycerol + PPi + H+ in the cytosol. CDP-diacylglycerol synthetase (n-C16:0) (EC 2.7.7.41), no gene assigned.
- UDP-glucose + 1,2-Diacyl-sn-glycerol dihexadecanoyl <-> UDP + Monoglucosyl-1,2 dipalmitoylglycerol in the cytosol. palmitoyl-UDP-glucosyltransferase (monoglucosyl), no gene assigned.
- UDP-glucose + Monoglucosyl-1,2 dipalmitoylglycerol <-> UDP + Diglucosyl-1,2 dipalmitoylglycerol in the cytosol. palmitoyl-UDP-glucosyltransferase (diglucosyl), no gene assigned.
- dATP + 0.5 dCTP + TTP + 0.5 dGTP + 4 ATP + H2O -> DNA replication + 4 ADP + 4 Phosphate + PPi in the cytosol. DNA replication, no gene assigned.
- 4 O2 + 2 L-Arginine + 4 H+ + 3 Reduced-flavodoxins <-> 2 NO + 4 H2O + 2 Citrulline + 3 Oxidized-flavodoxins in the cytosol. rxn40643_c (EC 1.14.14.47), no gene assigned.
- Carboxybiotin-carboxyl-carrier protein + Acetyl-CoA <-> Malonyl-CoA + Holo-[carboxylase] in the cytosol. Acetyl-Coa Carboxylase (Biotin-Dependent) (EC 6.4.1.2), encoded by ads:FPL17_17830 or ads:FPL17_11095.
- 16 NADPH + Acetyl-CoA + 23 H+ + 8 Malonyl-CoA -> ocdca + 7 H2O + 16 NADP + 9 CoA + 8 CO2 in the cytosol. B-Ketoacyl Synthetase (Octadecanoate), no gene assigned.
- ATP + H2CO3 + Holo-[carboxylase] <-> ADP + Phosphate + H+ + Carboxybiotin-carboxyl-carrier protein in the cytosol. biotin carboxylase (EC 6.3.4.14), encoded by ads:FPL17_06410 or ahl:AHTJS_06490.
- O2 + 4 H+ + 4 Cytochrome c2+ <-> 2 H2O + 4 Cytochrome c3+ in the cytosol. Cytochrome C Oxidase (EC 1.7.2.1, 1.9.3.1), encoded by pow:IJ21_44530 or hhy:Halhy_4875.
- H2O + Nitrite + 2 Cytochrome c3+ <-> Nitrate + 3 H+ + 2 Cytochrome c2+ in the cytosol. Nitrite:(acceptor) oxidoreductase (EC 1.7.99.4), encoded by ahl:AHTJS_07240 or maga:Mag101_03755.